Purine metabolism - Bacillus sp. A260
KEGG pathway baaz00230
Organism: Bacillus sp. A260 (Prokaryotes > Bacteria > Bacilli > Bacillus)
Derived from the reference map by orthology, which does not show that the pathway is active here.
Only part of this genome's gene assignments is listed here.
Class: Metabolism > Nucleotide metabolism

De novo purine biosynthesis, PRPP + glutamine => IMP (module M00048, complete in this genome):
1. 5-Phospho-alpha-D-ribose 1-diphosphate + L-Glutamine => 5-Phosphoribosylamine. 5-Phosphoribosylamine + Diphosphate + L-Glutamate <=> L-Glutamine + 5-Phospho-alpha-D-ribose 1-diphosphate + H2O (R01072, EC 2.4.2.14). Catalysed by amidophosphoribosyltransferase: purF (GD442_01715).
2. 5-Phosphoribosylamine => 5'-Phosphoribosylglycinamide. Reaction R04144.
3. 5'-Phosphoribosylglycinamide => 5'-Phosphoribosyl-N-formylglycinamide. 10-Formyltetrahydrofolate + 5'-Phosphoribosylglycinamide <=> Tetrahydrofolate + 5'-Phosphoribosyl-N-formylglycinamide (R04325, EC 2.1.2.2). Catalysed by phosphoribosylglycinamide formyltransferase 1: purN (GD442_01725).
4. 5'-Phosphoribosyl-N-formylglycinamide => 2-(Formamido)-N1-(5'-phosphoribosyl)acetamidine. ATP + 5'-Phosphoribosyl-N-formylglycinamide + L-Glutamine + H2O <=> ADP + Orthophosphate + 2-(Formamido)-N1-(5'-phosphoribosyl)acetamidine + L-Glutamate (R04463, EC 6.3.5.3). Catalysed by phosphoribosylformylglycinamidine synthase subunit PurS: purS (GD442_01700); phosphoribosylformylglycinamidine synthase subunit PurQ / glutaminase: purQ (GD442_01705); phosphoribosylformylglycinamidine synthase subunit PurL: purL (GD442_01710).
5. 2-(Formamido)-N1-(5'-phosphoribosyl)acetamidine => Aminoimidazole ribotide. ATP + 2-(Formamido)-N1-(5'-phosphoribosyl)acetamidine <=> ADP + Orthophosphate + Aminoimidazole ribotide (R04208, EC 6.3.3.1). Catalysed by phosphoribosylformylglycinamidine cyclo-ligase: purM (GD442_01720).
6. Aminoimidazole ribotide => 5-Carboxyamino-1-(5-phospho-D-ribosyl)imidazole. ATP + Aminoimidazole ribotide + HCO3- <=> ADP + Orthophosphate + 5-Carboxyamino-1-(5-phospho-D-ribosyl)imidazole (R07404, EC 6.3.4.18). Catalysed by 5-(carboxyamino)imidazole ribonucleotide synthase: purK (GD442_01685).
7. 5-Carboxyamino-1-(5-phospho-D-ribosyl)imidazole <=> 1-(5-Phospho-D-ribosyl)-5-amino-4-imidazolecarboxylate. Reaction R07405.
8. 1-(5-Phospho-D-ribosyl)-5-amino-4-imidazolecarboxylate <=> 1-(5'-Phosphoribosyl)-5-amino-4-(N-succinocarboxamide)-imidazole. ATP + 1-(5-Phospho-D-ribosyl)-5-amino-4-imidazolecarboxylate + L-Aspartate <=> ADP + Orthophosphate + 1-(5'-Phosphoribosyl)-5-amino-4-(N-succinocarboxamide)-imidazole (R04591, EC 6.3.2.6). Catalysed by phosphoribosylaminoimidazole-succinocarboxamide synthase: purC (GD442_01695).
9. 1-(5'-Phosphoribosyl)-5-amino-4-(N-succinocarboxamide)-imidazole <=> 1-(5'-Phosphoribosyl)-5-amino-4-imidazolecarboxamide. 1-(5'-Phosphoribosyl)-5-amino-4-(N-succinocarboxamide)-imidazole <=> Fumarate + 1-(5'-Phosphoribosyl)-5-amino-4-imidazolecarboxamide (R04559, EC 4.3.2.2). Catalysed by adenylosuccinate lyase: purB (GD442_01690).
10. 1-(5'-Phosphoribosyl)-5-amino-4-imidazolecarboxamide => 1-(5'-Phosphoribosyl)-5-formamido-4-imidazolecarboxamide. 10-Formyltetrahydrofolate + 1-(5'-Phosphoribosyl)-5-amino-4-imidazolecarboxamide <=> Tetrahydrofolate + 1-(5'-Phosphoribosyl)-5-formamido-4-imidazolecarboxamide (R04560, EC 2.1.2.3). Catalysed by phosphoribosylaminoimidazolecarboxamide formyltransferase / IMP cyclohydrolase: purH (GD442_01730).
11. 1-(5'-Phosphoribosyl)-5-formamido-4-imidazolecarboxamide <=> IMP. IMP + H2O <=> 1-(5'-Phosphoribosyl)-5-formamido-4-imidazolecarboxamide (R01127, EC 3.5.4.10). Catalysed by phosphoribosylaminoimidazolecarboxamide formyltransferase / IMP cyclohydrolase: purH.

Further reactions:
Inosine <=> Hypoxanthine. Inosine + Orthophosphate <=> Hypoxanthine + alpha-D-Ribose 1-phosphate (R01863, EC 2.4.2.1). Catalysed by purine-nucleoside phosphorylase: deoD (GD442_07140).
N6-(1,2-Dicarboxyethyl)-AMP => AMP. N6-(1,2-Dicarboxyethyl)-AMP <=> Fumarate + AMP (R01083, EC 4.3.2.2). Catalysed by adenylosuccinate lyase: purB.
Xanthosine 5'-phosphate => GMP. ATP + Xanthosine 5'-phosphate + Ammonia <=> AMP + Diphosphate + GMP (R01230, EC 6.3.5.2). Catalysed by GMP synthase (glutamine-hydrolysing): guaA (GD442_01495).
Xanthosine 5'-phosphate => GMP. ATP + Xanthosine 5'-phosphate + L-Glutamine + H2O <=> AMP + Diphosphate + GMP + L-Glutamate (R01231, EC 6.3.5.2). Catalysed by GMP synthase (glutamine-hydrolysing): guaA.
Guanosine <=> Guanine. Guanosine + Orthophosphate <=> Guanine + alpha-D-Ribose 1-phosphate (R02147, EC 2.4.2.1). Catalysed by purine-nucleoside phosphorylase: deoD.
Hypoxanthine => IMP. IMP + Diphosphate <=> Hypoxanthine + 5-Phospho-alpha-D-ribose 1-diphosphate (R01132, EC 2.4.2.8). Catalysed by hypoxanthine phosphoribosyltransferase: hpt (GD442_23655).
Adenine <=> Deoxyadenosine. Deoxyadenosine + Orthophosphate <=> Adenine + 2-Deoxy-D-ribose 1-phosphate (R02557, EC 2.4.2.1). Catalysed by purine-nucleoside phosphorylase: deoD.
Deoxyinosine <=> Hypoxanthine. Deoxyinosine + Orthophosphate <=> Hypoxanthine + 2-Deoxy-D-ribose 1-phosphate (R02748, EC 2.4.2.1). Catalysed by purine-nucleoside phosphorylase: deoD.
Adenosine <=> Adenine. Adenosine + Orthophosphate <=> Adenine + alpha-D-Ribose 1-phosphate (R01561, EC 2.4.2.1). Catalysed by purine-nucleoside phosphorylase: deoD.
Xanthine => Xanthosine 5'-phosphate. Xanthosine 5'-phosphate + Diphosphate <=> Xanthine + 5-Phospho-alpha-D-ribose 1-diphosphate (R02142, EC 2.4.2.8). Catalysed by hypoxanthine phosphoribosyltransferase: hpt.
Xanthosine <=> Xanthine. Xanthosine + Orthophosphate <=> Xanthine + alpha-D-Ribose 1-phosphate (R02297, EC 2.4.2.1). Catalysed by purine-nucleoside phosphorylase: deoD.
GMP => IMP. IMP + Ammonia + NADP+ <=> GMP + NADPH + H+ (R01134, EC 1.7.1.7). Catalysed by GMP reductase: guaC (GD442_26625).
Guanine => GMP. GMP + Diphosphate <=> Guanine + 5-Phospho-alpha-D-ribose 1-diphosphate (R01229, EC 2.4.2.8). Catalysed by hypoxanthine phosphoribosyltransferase: hpt.
N6-Succino-2-amino-2'-deoxyadenylate => dZMP. N6-Succino-2-amino-2'-deoxyadenylate <=> dZMP + Fumarate (R12851, EC 4.3.2.2). Catalysed by adenylosuccinate lyase: purB.
Deoxyguanosine <=> Guanine. Deoxyguanosine + Orthophosphate <=> Guanine + 2-Deoxy-D-ribose 1-phosphate (R01969, EC 2.4.2.1). Catalysed by purine-nucleoside phosphorylase: deoD.
GTP => Guanosine 3'-diphosphate 5'-triphosphate. ATP + GTP <=> AMP + Guanosine 3'-diphosphate 5'-triphosphate (R00429, EC 2.7.6.5). Catalysed by GTP diphosphokinase / guanosine-3',5'-bis(diphosphate) 3'-diphosphatase: relA (GD442_21615).
Guanosine 3',5'-bis(diphosphate) <=> GDP. Guanosine 3',5'-bis(diphosphate) + H2O <=> GDP + Diphosphate (R00336, EC 3.1.7.2). Catalysed by GTP diphosphokinase / guanosine-3',5'-bis(diphosphate) 3'-diphosphatase: relA.
alpha-D-Ribose 1-phosphate <=> D-Ribose 5-phosphate (R01057, EC 5.4.2.7). Catalysed by phosphopentomutase: deoB (GD442_19725).
2',3'-Cyclic AMP => 3'-AMP. 2',3'-Cyclic AMP + H2O <=> 3'-AMP (R03537, EC 3.1.4.16). Catalysed by 2',3'-cyclic-nucleotide 2'-phosphodiesterase / 3'-nucleotidase: cpdB (GD442_19900).
3'-AMP => Adenosine. 3'-AMP + H2O <=> Adenosine + Orthophosphate (R01562, EC 3.1.3.6). Catalysed by 2',3'-cyclic-nucleotide 2'-phosphodiesterase / 3'-nucleotidase: cpdB.
2',3'-Cyclic GMP => Guanosine 3'-phosphate. 2',3'-Cyclic GMP + H2O <=> Guanosine 3'-phosphate (R05135, EC 3.1.4.16). Catalysed by 2',3'-cyclic-nucleotide 2'-phosphodiesterase / 3'-nucleotidase: cpdB.
Guanosine 3'-phosphate => Guanosine. Guanosine 3'-phosphate + H2O <=> Guanosine + Orthophosphate (R02148, EC 3.1.3.6). Catalysed by 2',3'-cyclic-nucleotide 2'-phosphodiesterase / 3'-nucleotidase: cpdB.
Sulfate => Adenylyl sulfate. ATP + Sulfate <=> Diphosphate + Adenylyl sulfate (R00529, EC 2.7.7.4). Catalysed by sulfate adenylyltransferase: sat (GD442_06945).
Adenylyl sulfate => 3'-Phosphoadenylyl sulfate. ATP + Adenylyl sulfate <=> ADP + 3'-Phosphoadenylyl sulfate (R00509, EC 2.7.1.25). Catalysed by adenylylsulfate kinase: cysC (GD442_06950).

Modules complete in this genome:
De novo purine biosynthesis, PRPP + glutamine => IMP (M00048)
Adenine ribonucleotide biosynthesis, IMP => ADP,ATP (M00049)
